One subsystem of 1196174.3 (emmamglass/PATHGENN), a genome-scale metabolic model of Listeria monocytogenes serotype 4b str. 02-6679: 31 reactions and 71 genes.
The model file names no subsystems; reactions are grouped by the subsystem or pathway that their identifiers have in BiGG, VMH, KEGG or MetaCyc, so a group may be only a fragment of its pathway.
Gene identifiers with a prefix, such as lmo:lmo0210, appear to be sequence matches in KEGG and can belong to other species.

1. (S)-Lactate:NAD+ oxidoreductase, EC 1.1.1.27
   NAD + L-Lactate <-> NADH + Pyruvate + H+  (cytosol)
   Genes: lmo:lmo0210 or tvu:AB849_006125 or lmf:LMOf2365_1553 or lmf:LMOf2365_1691

2. pyruvate dehydrogenase E1 component alpha subunit, EC 1.2.4.1, 2.2.1.6, 4.1.1.1
   Pyruvate + TPP + H+ -> CO2 + 2-Hydroxyethyl-ThPP  (cytosol)
   Genes: lmf:LMOf2365_2007 or lmf:LMOf2365_1073 or lmoq:LM6179_1372 or lmo:lmo1985 or lmoj:LM220_20330

3. 2-(alpha-Hydroxyethyl)thiamine diphosphate:lipoamide, EC 1.2.4.1
   Lipoamide + 2-Hydroxyethyl-ThPP <-> TPP + S-Acetyldihydrolipoamide  (cytosol)
   Genes: lmf:LMOf2365_1073 or lmoq:LM6179_1372

4. DIHYDLIPACETRANS-RXN, EC 2.3.1.12
   Acetyl-CoA + Dihydrolipoamide <-> CoA + S-Acetyldihydrolipoamide  (cytosol)
   Genes: ppan:ESD82_08245 or lmf:LMOf2365_1075

5. ATP:pyruvate 2-O-phosphotransferase, EC 2.7.1.40
   ADP + Phosphoenolpyruvate + H+ <-> ATP + Pyruvate  (cytosol)
   Genes: lmf:LMOf2365_1592

6. pyruvate synthase, EC 1.2.7.-, 1.2.7.1
   CoA + Pyruvate + 2 Oxidizedferredoxin <-> CO2 + Acetyl-CoA + H+ + 2 Reducedferredoxin  (cytosol)
   Genes: lmw:LMOSLCC2755_0827

7. ATP:alpha-D-glucose 6-phosphotransferase, EC 2.7.1.1, 2.7.1.2
   ALPHA-D-GLUCOSE + ATP <-> 6-O-phosphonato-alpha-D-glucopyranose + ADP + H+  (cytosol)
   Genes: miu:ABE85_02535 or ptx:ABW99_20025 or bgl:bglu_1g08040 or lmc:Lm4b_00041 or myl:C3E77_01360 or bce:BC0441 or lch:Lcho_3330 or lmc:Lm4b_01347 or aqt:FN924_15425 or cbe:Cbei_4565 or rdp:RD2015_3675 or roc:HF520_01695 or gym:GYMC10_4090 or masw:AM586_23275

8. RXN-6182, EC 5.3.1.9
   6-O-phosphonato-alpha-D-glucopyranose <-> 6-O-phosphonato-beta-D-fructofuranose  (cytosol)
   Genes: erd:G7062_03030 or lmf:LMOf2365_2338

9. 6-phosphofructokinase, EC 2.7.1.11
   ATP + 6-O-phosphonato-beta-D-fructofuranose <-> 1,6-di-O-phosphonato-beta-D-fructofuranose + ADP + H+  (cytosol)
   Genes: lmo:lmo1571

10. 1,6-Diphosphofructose aldolase, EC 4.1.2.13
   1,6-di-O-phosphonato-beta-D-fructofuranose <-> Glycerone-phosphate + Glyceraldehyde3-phosphate  (cytosol)
   Genes: lmf:LMOf2365_2168 or lmf:LMOf2365_0379 or lmf:LMOf2365_2167

11. Triosephosphate Isomerase, EC 5.3.1.1
   Glyceraldehyde3-phosphate <-> Glycerone-phosphate  (cytosol)
   Genes: lmf:LMOf2365_0366 or lmf:LMOf2365_2430

12. 3-phosphoglyceraldehyde dehydrogenase, EC 1.2.1.12, 1.2.1.59
   NAD + Phosphate + Glyceraldehyde3-phosphate <-> NADH + H+ + 1,3-Bisphospho-D-glycerate  (cytosol)
   Genes: xyk:GT347_12830 or lmf:LMOf2365_2432

13. 3-PGK, EC 2.7.2.3
   ATP + 3-Phosphoglycerate <-> ADP + 1,3-Bisphospho-D-glycerate  (cytosol)
   Genes: lmoj:LM220_14097 or dsd:GD606_04755

14. D-fructose 1,6-diphosphatase, EC 3.1.3.11
   H2O + 1,6-di-O-phosphonato-beta-D-fructofuranose <-> Phosphate + 6-O-phosphonato-beta-D-fructofuranose  (cytosol)
   Genes: lmf:LMOf2365_0847

15. Protein-N(pai)-phosphohistidine:sugar N(pai)-phosphotransferase, EC 2.7.1.69
   Protein N-pros-phosphohistidine + ALPHA-D-GLUCOSE <-> Protein histidine + 6-O-phosphonato-alpha-D-glucopyranose  (cytosol)
   Genes: lmc:Lm4b_01037

16. Protein-N(pai)-phosphohistidine:sugar N(pai)-phosphotransferase, EC 2.7.1.69
   Salicin + Protein N-pros-phosphohistidine <-> Salicin-6P + Protein histidine  (cytosol)
   Genes: lmc:Lm4b_01037

17. Salicin 6-phosphate glucohydrolase, EC 3.2.1.86
   Salicin-6P + H2O <-> Saligenin + beta-D-Glucose 6-phosphate  (cytosol)
   Genes: lmoj:LM220_21630 or lmf:LMOf2365_2751 or lmf:LMOf2365_0603 or lmf:LMOf2365_0337 or lmoe:BN418_0341 or lmn:LM5578_0316 or lmoj:LM220_11327 or sof:NCTC11214_02786 or lmo:lmo0536 or lmw:LMOSLCC2755_0261 or lmog:BN389_05590 or lmf:LMOf2365_0939

18. Glucokinase, EC 2.7.1.1, 2.7.1.2
   beta-D-Glucose + ATP <-> beta-D-Glucose 6-phosphate + ADP + H+  (cytosol)
   Genes: miu:ABE85_02535 or ptx:ABW99_20025 or bgl:bglu_1g08040 or lmc:Lm4b_00041 or myl:C3E77_01360 or bce:BC0441 or lch:Lcho_3330 or lmc:Lm4b_01347 or aqt:FN924_15425 or cbe:Cbei_4565 or rdp:RD2015_3675 or roc:HF520_01695 or gym:GYMC10_4090 or masw:AM586_23275

19. Arbutin 6-phosphate glucohydrolase, EC 3.2.1.86
   Arbutin-6P + H2O <-> Quinol + beta-D-Glucose 6-phosphate  (cytosol)
   Genes: lmoj:LM220_21630 or lmf:LMOf2365_2751 or lmf:LMOf2365_0603 or lmf:LMOf2365_0337 or lmoe:BN418_0341 or lmn:LM5578_0316 or lmoj:LM220_11327 or sof:NCTC11214_02786 or lmo:lmo0536 or lmw:LMOSLCC2755_0261 or lmog:BN389_05590 or lmf:LMOf2365_0939

20. Glucose-6-Phosphate Isomerase, EC 5.1.3.15, 5.3.1.9
   D-glucose-6-phosphate <-> beta-D-Glucose 6-phosphate  (cytosol)
   Genes: erd:G7062_03030 or lmf:LMOf2365_2338

21. Glucose-6-Phosphate Isomerase, EC 5.3.1.9
   beta-D-Glucose 6-phosphate <-> D-fructose-6-phosphate  (cytosol)
   Genes: erd:G7062_03030 or lmf:LMOf2365_2338

22. Protein-N(pai)-phosphohistidine:sugar N(pai)-phosphotransferase, EC 2.7.1.69
   Ursin + Protein N-pros-phosphohistidine <-> Arbutin-6P + Protein histidine  (cytosol)
   Genes: lmc:Lm4b_01037

23. Aldose 1-epimerase, EC 5.1.3.3
   D-Glucose <-> beta-D-Glucose  (cytosol)
   Genes: lmc:Lm4b_02445 or synp:Syn7502_02178

24. Acetyl-Coa Synthetase, EC 6.2.1.1
   ATP + CoA + Acetate -> PPi + AMP + Acetyl-CoA + H+  (cytosol)
   Genes: llm:llmg_0627 or lmf:LMOf2365_2700

25. 2-Phospho-D-glycerate 2,3-phosphomutase, EC 5.4.2.1, 5.4.2.11, 5.4.2.12
   3-Phosphoglycerate <-> 2-Phospho-D-glycerate  (cytosol)
   Genes: lmf:LMOf2365_2238 or strs:SSAL8618_05235 or ooe:OEOE_0088 or lmf:LMOf2365_2429

26. 14-3-2-protein, EC 4.2.1.11
   2-Phospho-D-glycerate <-> Phosphoenolpyruvate + H2O  (cytosol)
   Genes: lmoq:LM6179_1817

27. Gtp:Oxaloacetate Carboxy-Lyase (Adding Gtp;Phosphoenolpyruvate-Forming), EC 4.1.1.32
   Oxaloacetate + GTP <-> CO2 + GDP + Phosphoenolpyruvate  (cytosol)
   Genes: tbz:BK011_03200 or tbm:BK010_04020

28. Enzyme N6-(Dihydrolipoyl)Lysine:Nad+ Oxidoreductase; Dihydrolipoyl Dehydrogenase, EC 1.8.1.4
   Dihydrolipoamide-E + NAD <-> Enzyme N6-(lipoyl)lysine + NADH + H+  (cytosol)
   Genes: lmoe:BN418_1273 or lmf:LMOf2365_1388

29. ALCOHOL-DEHYDROG-RXN, EC 1.1.1.1, 1.1.1.71
   Ethanol + NAD <-> NADH + H+ + Acetaldehyde  (cytosol)
   Genes: btw:BF38_4662 or reh:H16_B1699 or lmf:LMOf2365_1656

30. Itp:Oxaloacetate Carboxy-Lyase (Adding Itp; Phosphoenolpyruvate-Forming), EC 4.1.1.32
   Oxaloacetate + ITP -> CO2 + Phosphoenolpyruvate + IDP  (cytosol)
   Genes: tbz:BK011_03200 or tbm:BK010_04020

31. Phosphoglucomutase, EC 5.4.2.2, 5.4.2.5
   Glucose-1-phosphate <-> D-glucose-6-phosphate  (cytosol)
   Genes: lmc:Lm4b_02444 or salx:SALLE_v1c03860

Subsystem: Glycolysis / Gluconeogenesis